1262880.0 (lanl/friendlyNets): Carbon fixation in photosynthetic organisms
Organism: Eubacterium sp. CAG:156
3 reactions and 3 genes.
The model file names no subsystems; reactions are grouped by the subsystem or pathway that their identifiers have in BiGG, VMH, KEGG or MetaCyc, so a group may be only a fragment of its pathway.

reaction | equation | compartment | EC | gene rule | PMID
Sedoheptulose 1,7-bisphosphate D-glyceraldehyde-3-phosphate-lyase | Sedoheptulose 1,7-bisphosphate ⇌ D-Erythrose4-phosphate + Glycerone-phosphate | cytosol | 4.1.2.-, 4.1.2.13 | CDA29242.1 | -
D-Fructose 6-phosphate:D-glyceraldehyde-3-phosphate glycolaldehyde transferase | D-fructose-6-phosphate + Glyceraldehyde3-phosphate ⇌ D-Xylulose5-phosphate + D-Erythrose4-phosphate | cytosol | 2.2.1.1 | CDA30005.1 or CDA30004.1 | -
D-fructose-6-phosphate D-erythrose-4-phosphate-lyase (adding phosphate, acetyl-phosphate-forming) | 6-O-phosphonato-beta-D-fructofuranose + Phosphate → H2O + Acetylphosphate + D-Erythrose4-phosphate | cytosol | 4.1.2.22 | - | -